One subsystem of Microbacterium_sp__Leaf320_SEED_model (roschlec/phdproject), a genome-scale metabolic model of Microbacterium sp. Leaf320: 11 reactions and 13 genes.
The model file names no subsystems; reactions are grouped by the subsystem or pathway that their identifiers have in BiGG, VMH, KEGG or MetaCyc, so a group may be only a fragment of its pathway.

1. 2S 3R 3 hydroxybutane 1 2 3 tricarboxylate pyruvate lyase succinate forming, EC 4.1.3.30
   Methylisocitrate ⇌ Pyruvate + Succinate  (cytosol_0)
   Genes: fig|1736334.4.peg.1892

2. 3 oxopropanoate NADP plus oxidoreductase CoA malonylating, EC 1.2.1.-, 1.2.1.18, 1.2.1.75
   NADP + CoA + 3-Oxopropanoate ⇌ NADPH + H+ + Malonyl-CoA  (cytosol_0)
   Genes: fig|1736334.4.peg.2318

3. ATP propanoate adenylyltransferase, EC 6.2.1.1, 6.2.1.17
   PPi + Propionyladenylate → ATP + Propionate  (cytosol_0)
   Genes: fig|1736334.4.peg.2306 or fig|1736334.4.peg.1617 or fig|1736334.4.peg.3267

4. Propanoate:CoA ligase (ADP-forming), EC 6.2.1.13
   ATP + CoA + Propionate ⇌ ADP + Phosphate + Propionyl-CoA  (cytosol_0)
   Genes: (fig|1736334.4.peg.2306 or fig|1736334.4.peg.1617 or fig|1736334.4.peg.3267) and unknown gene

5. propanoyl CoA oxaloacetate C propanoyltransferase thioester hydrolysing 1 carboxyethyl forming, EC 2.3.3.5, 4.1.3.31
   H2O + Oxaloacetate + Propionyl-CoA → CoA + H+ + 2-Methylcitrate  (cytosol_0)
   Genes: fig|1736334.4.peg.1893 or fig|1736334.4.peg.2380

6. 2-Hydroxybutane-1,2,3-tricarboxylate hydro-lyase, EC 4.2.1.79
   2-Methylcitrate ⇌ H2O + cis-2-Methylaconitate  (cytosol_0)
   Genes: fig|1736334.4.peg.1891

7. (2S,3R)-3-Hydroxybutane-1,2,3-tricarboxylate hydro-lyase, EC 4.2.1.99
   Methylisocitrate ⇌ H2O + cis-2-Methylaconitate  (cytosol_0)
   Genes: fig|1736334.4.peg.3545

8. propanoyl CoA phosphate propanoyltransferase, EC 2.3.1.-, 2.3.1.222, 2.3.1.8
   Phosphate + Propionyl-CoA ⇌ CoA + Propionyl phosphate  (cytosol_0)
   Genes: fig|1736334.4.peg.2328

9. ATP propanoate phosphotransferase, EC 2.7.2.1, 2.7.2.15
   ATP + Propionate ⇌ ADP + Propionyl phosphate  (cytosol_0)
   Genes: fig|1736334.4.peg.2326

10. Propionyladenylate CoA propionyltransferase, EC 6.2.1.1, 6.2.1.17
   CoA + Propionyladenylate → AMP + H+ + Propionyl-CoA  (cytosol_0)
   Genes: fig|1736334.4.peg.2306 or fig|1736334.4.peg.1617 or fig|1736334.4.peg.3267

11. 2-Hydroxybutyrate:NAD+ oxidoreductase, EC 1.1.1.27
   NAD + 2-Hydroxybutyrate ⇌ NADH + H+ + 2-Oxobutyrate  (cytosol_0)
   Genes: fig|1736334.4.peg.2314 or fig|1736334.4.peg.90

Subsystem: Propanoate metabolism